blankName (saracardoso/Metabolic_Models): Terpenoid backbone biosynthesis
Organism: Homo sapiens
10 reactions and 8 genes.

reaction | equation | compartment | EC | gene rule | PMID
MAR01573 | acetoacetyl-CoA + acetyl-CoA + H2O → CoA + H+ + HMG-CoA | mitochondria | 2.3.3.10 | HMGCS2 | 11479731, 11087424, 11108725, 1358203, 7893153
MAR06901 | farnesyl-PP + 7 isopentenyl-pPP → all-trans-decaprenyl-diphosphate + 7 PPi | cytosol | 2.5.1.91 | PDSS1 or PDSS2 | -
MAR06903 | 4-hydroxybenzoate + all-trans-decaprenyl-diphosphate → 3-decaprenyl-4-hydroxybenzoate + PPi | mitochondria | 2.5.1.39 | COQ2 | -
MAR06904 | 3-decaprenyl-4-hydroxybenzoate + H+ + NADPH + O2 → 3,4-dihydroxy-5-all-trans-decaprenylbenzoate + H2O + NADP+ | mitochondria | 1.14.13.- | COQ6 | -
MAR06905 | 3,4-dihydroxy-5-all-trans-decaprenylbenzoate + SAM → 3-methoxy-4-hydroxy-5-all-trans-decaprenylbenzoate + H+ + SAH | mitochondria | 2.1.1.114 | COQ3 | -
MAR06906 | 3-methoxy-4-hydroxy-5-all-trans-decaprenylbenzoate + H+ → 2-methoxy-6-(all-trans-decaprenyl)phenol + CO2 | mitochondria | 4.1.1.- | - | -
MAR06907 | 2-methoxy-6-(all-trans-decaprenyl)phenol + H+ + NADPH + O2 → 2-methoxy-6-all trans-decaprenyl-2-methoxy-1,4-benzoquinol + H2O + NADP+ | mitochondria | 1.14.13.- | COQ6 | - Closed in the default model.
MAR06908 | 2-methoxy-6-all trans-decaprenyl-2-methoxy-1,4-benzoquinol + SAM → 6-methoxy-3-methyl-2-all-trans-decaprenyl-1,4-benzoquinol + H+ + SAH | mitochondria | 2.1.1.201 | COQ5 | - Closed in the default model.
MAR06909 | 6-methoxy-3-methyl-2-all-trans-decaprenyl-1,4-benzoquinol + H+ + NADPH + O2 → 3-demethylubiquinol-10 + H2O + NADP+ | mitochondria | 1.14.-.- | COQ7 | - Closed in the default model.
MAR06910 | 3-demethylubiquinol-10 + SAM → H+ + SAH + ubiquinol | mitochondria | 2.1.1.64 | COQ3 | - Closed in the default model.